Sulfur metabolism - Proteus mirabilis CYPV1
KEGG pathway pvl00920
Organism: Proteus mirabilis CYPV1 (Prokaryotes > Bacteria > Enterobacteria > Proteus)
The steps and any description are KEGG's general ones. This genome's genes are matched to them by orthology.
Only part of this genome's gene assignments is listed here.
Class: Metabolism > Energy metabolism

Sulfur is an essential element for life and the metabolism of organic sulfur compounds plays an important role in the global sulfur cycle. Sulfur occurs in various oxidation states ranging from +6 in sulfate to -2 in sulfide (H2S). Sulfate reduction can occur in both an energy consuming assimilatory pathway and an energy producing dissimilatory pathway. The assimilatory pathway, which is found in a wide range of organisms, produces reduced sulfur compounds for the biosynthesis of S-containing amino acids and does not lead to direct excretion of sulfide. In the dissimilatory pathway, which is restricted to obligatory anaerobic bacterial and archaeal lineages, sulfate (or sulfur) is the terminal electron acceptor of the respiratory chain producing large quantities of inorganic sulfide. Both pathways start from the activation of sulfate by reaction with ATP to form adenylyl sulfate (APS). In the assimilatory pathway APS is converted to 3'-phosphoadenylyl sulfate (PAPS) and then reduced to sulfite, and sulfite is further reduced to sulfide by the assimilatory sulfite reductase. In the dissimilatory pathway APS is directly reduced to sulfite, and sulfite is further reduced to sulfide by the dissimilatory sulfite reductase. The capacity for oxidation of sulfur is quite widespread among bacteria and archaea, comprising phototrophs and chemolithoautotrophs. The SOX (sulfur-oxidation) system is a well-known sulfur oxidation pathway and is found in both photosynthetic and non-photosynthetic sulfur-oxidizing bacteria. Green sulfur bacteria and purple sulfur bacteria carry out anoxygenic photosynthesis with reduced sulfur compounds such as sulfide and elemental sulfur, as well as thiosulfate (in some species with the SOX system), as the electron donor for photoautotrophic growth. In some chemolithoautotrophic sulfur oxidizers (such as Thiobacillus denitrificans), it has been suggested that dissimilatory sulfur reduction enzymes operate in the reverse direction, forming a sulfur oxidation pathway from sulfite to APS and then to sulfate.

Assimilatory sulfate reduction, sulfate => H2S (module M00176, complete in this genome):
1. Sulfate <=> Adenylyl sulfate. ATP + Sulfate <=> Diphosphate + Adenylyl sulfate (R00529, EC 2.7.7.4). Catalysed by sulfate adenylyltransferase subunit 1: cysN (AOB99_13140); sulfate adenylyltransferase subunit 2: AOB99_13145.
2. Adenylyl sulfate => 3'-Phosphoadenylyl sulfate. ATP + Adenylyl sulfate <=> ADP + 3'-Phosphoadenylyl sulfate (R00509, EC 2.7.1.25). Catalysed by adenylylsulfate kinase: AOB99_13135.
3. 3'-Phosphoadenylyl sulfate => Sulfite. Thioredoxin + 3'-Phosphoadenylyl sulfate <=> Thioredoxin disulfide + Sulfite + Adenosine 3',5'-bisphosphate (R02021, EC 1.8.4.8). Catalysed by phosphoadenosine phosphosulfate reductase: AOB99_13155.
4. Sulfite <=> Hydrogen sulfide. Hydrogen sulfide + 3 NADP+ + 3 H2O <=> Sulfite + 3 NADPH + 3 H+ (R00858, EC 1.8.1.2). Catalysed by sulfite reductase (NADPH) flavoprotein alpha-component: cysJ (AOB99_13165); sulfite reductase (NADPH) hemoprotein beta-component: AOB99_13160.

Cysteine biosynthesis, serine => cysteine (module M00021, complete in this genome):
1. L-Serine => O-Acetyl-L-serine. L-Serine + Acetyl-CoA <=> O-Acetyl-L-serine + CoA (R00586, EC 2.3.1.30). Catalysed by serine O-acetyltransferase: cysE (AOB99_00270), AOB99_00275.
2. O-Acetyl-L-serine + Hydrogen sulfide => L-Cysteine. O-Acetyl-L-serine + Hydrogen sulfide <=> L-Cysteine + Acetate (R00897, EC 2.5.1.47). Catalysed by cysteine synthase: AOB99_11200.

Further reactions:
- 3'-Phosphoadenylyl sulfate => Adenylyl sulfate. 3'-Phosphoadenylyl sulfate + H2O <=> Adenylyl sulfate + Orthophosphate (R00508, EC 3.1.3.7). Catalysed by 3'(2'), 5'-bisphosphate nucleotidase: AOB99_01360.
- O-Succinyl-L-homoserine + Hydrogen sulfide => Succinate + L-Homocysteine. O-Succinyl-L-homoserine + Hydrogen sulfide <=> L-Homocysteine + Succinate (R01288, EC 2.5.1.48). Catalysed by cystathionine gamma-synthase: AOB99_00465.
- Dimethyl sulfoxide => Dimethyl sulfide. Dimethyl sulfide + Menaquinone + H2O <=> Dimethyl sulfoxide + Menaquinol (R09501, EC 1.8.5.3). Catalysed by anaerobic dimethyl sulfoxide reductase subunit A: AOB99_08100, AOB99_10495; anaerobic dimethyl sulfoxide reductase subunit C: AOB99_08090.
- Thiosulfate => Sulfite. Thiosulfate + Cyanide ion <=> Sulfite + Thiocyanate (R01931, EC 2.8.1.1). Catalysed by thiosulfate/3-mercaptopyruvate sulfurtransferase: sseA (AOB99_05510); thiosulfate sulfurtransferase: glpE (AOB99_15870).
- Thiosulfate <=> Hydrogen sulfide + Sulfite. Thiosulfate + Menaquinol <=> Sulfite + Hydrogen sulfide + Menaquinone (R10149, EC 1.8.5.5). Catalysed by thiosulfate reductase / polysulfide reductase chain A: AOB99_11090; thiosulfate reductase electron transport protein: AOB99_11095; thiosulfate reductase cytochrome b subunit: AOB99_03165.
- L-Homoserine => O-Succinyl-L-homoserine. Succinyl-CoA + L-Homoserine <=> CoA + O-Succinyl-L-homoserine (R01777, EC 2.3.1.46). Catalysed by homoserine O-succinyltransferase/O-acetyltransferase: AOB99_15060.

Other genes on the map:
- AOB99_11225: sulfate/thiosulfate transporter subunit [K02045; EC 7.3.2.3]
- AOB99_11235: sulfate/thiosulfate transporter subunit [K02046]
- cysW (AOB99_11230): sulfate/thiosulfate transport system permease protein [K02047]

Modules complete in this genome:
- Cysteine biosynthesis, serine => cysteine (M00021)
- Assimilatory sulfate reduction, sulfate => H2S (M00176)
